AGORA2 Campylobacter coli H8: Glycolysis/gluconeogenesis
Organism: Campylobacter coli H8
17 reactions and 22 genes.

1. alcohol dehydrogenase (ethanol), EC 1.1.1.1, 1.1.1.71
   Ethanol + NAD+ <-> Acetaldehyde + H+ + NADH  (cytosol)
   Genes: (WP_002788731.1 or CCO93_RS03660) or (CCO93_RS03660 or WP_002788731.1)
   Rhea 25293; KEGG R00754; MetaNetX MNXR95725

2. Aldehyde Dehydrogenase (Acetaldehyde, NAD), EC 1.2.1.3, 1.2.1.5
   Acetaldehyde + H2O + NAD+ -> Acetate + 2 H+ + NADH  (cytosol)
   Genes: aldA
   Rhea 25297; KEGG R00710; MetaNetX MNXR95749

3. Acetyl Coenzyme A Synthetase, EC 6.2.1.1
   Acetate + ATP + CoA -> Acetyl-CoA + AMP + Diphosphate  (cytosol)
   Genes: CCO93_RS03725 or acs or CCO93_RS05615
   Rhea 23179; KEGG R00235; MetaNetX MNXR95413

4. Enolase, EC 4.2.1.11
   D-Glycerate 2-phosphate <-> H2O + Phosphoenolpyruvate  (cytosol)
   Genes: WP_002842640.1 or CCO93_RS08235
   Rhea 10167; KEGG R00658; MetaNetX MNXR97932

5. Pyruvate Kinase, EC 2.7.1.40
   ADP + H+ + Phosphoenolpyruvate -> ATP + Pyruvate  (cytosol)
   Genes: WP_002843102.1 or CCO93_RS05020
   Rhea 18160; KEGG R00200; MetaNetX MNXR103371

6. L-Lactate Dehydrogenase, EC 1.1.1.27
   L-lactate + NAD+ <-> H+ + NADH + Pyruvate  (cytosol)
   Genes: CCO93_RS08730 or CCO93_RS08730
   Rhea 23447; KEGG R00703; MetaNetX MNXR101040

7. Fructose-Bisphosphate Aldolase, EC 4.1.2.13
   D-Fructose 1,6-bisphosphate <-> Dihydroxyacetone phosphate + Glyceraldehyde 3-phosphate  (cytosol)
   Genes: CCO93_RS09085
   Rhea 14732; KEGG R01068; MetaNetX MNXR99459

8. Triose-Phosphate Isomerase, EC 5.3.1.1
   Dihydroxyacetone phosphate <-> Glyceraldehyde 3-phosphate  (cytosol)
   Genes: WP_002842483.1
   KEGG R01015; MetaNetX MNXR104918

9. Fructose-Bisphosphatase, EC 3.1.3.11
   D-Fructose 1,6-bisphosphate + H2O -> D-Fructose 6-phosphate + phosphate  (cytosol)
   Genes: CCO93_RS02380 or CCO93_RS01345
   MetaNetX MNXR99465

10. beta-D-Glucose 6-phosphate ketol-isomerase, EC 5.3.1.9
   beta-D-glucose 6-phosphate <-> D-Fructose 6-phosphate  (cytosol)
   Genes: WP_002843285.1 or CCO93_RS03735
   MetaNetX MNXR82946

11. Glucose-6-Phosphate Isomerase, EC 5.3.1.9
   D-Glucose 6-phosphate <-> D-Fructose 6-phosphate  (cytosol)
   Genes: WP_002843285.1 or CCO93_RS03735
   MetaNetX MNXR102535

12. Phosphoenolpyruvate Carboxykinase (GTP), EC 4.1.1.32
   GTP + Oxaloacetate -> CO2 + GDP + Phosphoenolpyruvate  (cytosol)
   Genes: CCO93_RS02290
   MetaNetX MNXR69652

13. Phosphofructokinase, EC 2.7.1.11
   ATP + D-Tagatose 6-phosphate -> ADP + H+ + D-Tagatose 1,6-biphosphate  (cytosol)
   Genes: WP_002843227.1
   MetaNetX MNXR4173

14. Phosphoglycerate Mutase, EC 5.4.2.1, 5.4.2.11, 5.4.2.12
   D-Glycerate 2-phosphate <-> 3-Phospho-D-glycerate  (cytosol)
   Genes: WP_002781790.1 or (CCO93_RS02250 or WP_002793620.1)
   Rhea 15904; KEGG R01518; MetaNetX MNXR102547

15. Phosphoglucomutase, EC 5.4.2.2, 5.4.2.5, 5.4.2.8
   D-Glucose 1-phosphate <-> D-Glucose 6-phosphate  (cytosol)
   KEGG R08639; MetaNetX MNXR102548

16. alpha-D-Glucose 6-phosphate ketol-isomerase, EC 5.3.1.9
   D-Glucose 6-phosphate <-> beta-D-glucose 6-phosphate  (cytosol)
   Genes: WP_002843285.1 or CCO93_RS03735
   MetaNetX MNXR69084

17. D-Glyceraldehyde:NAD+ Oxidoreductase Ec:1.2.1.3
   D-Glyceraldehyde + H2O + NAD+ <-> D-glycerate + 2 H+ + NADH  (cytosol)
   Genes: aldA
   MetaNetX MNXR2740

Genes: CCO93_RS03725, acs, CCO93_RS05615, WP_002788731.1, CCO93_RS03660, aldA, WP_002842640.1, CCO93_RS08235, CCO93_RS09085, CCO93_RS02380, CCO93_RS01345, WP_002843285.1, CCO93_RS03735, CCO93_RS08730, CCO93_RS02290, WP_002843227.1, WP_002781790.1, CCO93_RS02250, WP_002793620.1, WP_002843102.1, CCO93_RS05020, WP_002842483.1